# Acarbose and validamycin biosynthesis - Ralstonia solanacearum CFBP2957
KEGG pathway rsc00525
Organism: Ralstonia solanacearum CFBP2957 (Prokaryotes > Bacteria > Betaproteobacteria > Ralstonia)
The steps and any description are KEGG's general ones. This genome's genes are matched to them by orthology.
Class: Metabolism > Biosynthesis of other secondary metabolites

Reactions
D-Glucose 1-phosphate => dTDP-glucose. dTTP + D-Glucose 1-phosphate <=> Diphosphate + dTDP-glucose (R02328, EC 2.7.7.24). Catalysed by glucose-1-phosphate thymidylyltransferase: rfbA (RCFBP_20731).
dTDP-glucose => dTDP-4-oxo-6-deoxy-D-glucose. dTDP-glucose <=> dTDP-4-oxo-6-deoxy-D-glucose + H2O (R06513, EC 4.2.1.46). Catalysed by dTDP-glucose 4,6-dehydratase: rfbB (RCFBP_20733).

Compounds on the reference map, across all species
D-Glucose 1-phosphate; dTDP-glucose; dTDP-4-amino-4,6-dideoxy-D-glucose; Acarbose; dTDP-4-oxo-6-deoxy-D-glucose; Validamycin A; 2-epi-5-epi-Valiolone; 2-epi-5-epi-Valiolone 7-phosphate; 5-epi-Valiolone 7-phosphate; 5-epi-Valiolone; 2-Keto-5-epi-valiolone; Valienone; Valienone 7-phosphate; Salbostatin; Cetoniacytone A; Validoxylamine A; alpha-D-Sedoheptulopyranose 7-phosphate; Acarbose 7IV-phosphate; 5-epi-Valiolol 7-phosphate; 1-epi-Valienol 7-phosphate; 1,7-Diphospho-1-epi-valienol; NDP-1-epi-valienol 7-phosphate; dTDP-acarviose-7-phosphate; 1-epi-Valienol 1-phosphate; NDP-1-epi-valienol; Salbostatin 6'-phosphate; Validamine 7-phosphate; Validone 7-phosphate; Validoxylamine A 7'-phosphate; 2-Amino-5-epi-valiolone; 2-Aminovalienone; Cetoniacytone B; Validamycin B; Valienol 1-phosphate; GDP-valienol; Valienol 7-phosphate

Related pathways
Pentose phosphate pathway; Amino sugar and nucleotide sugar metabolism
